AGORA2 Vibrio fluvialis I21563: Urea cycle
Organism: Vibrio fluvialis I21563
6 reactions and 7 genes.

reaction | equation | compartment | EC | gene rule | PMID
N-acetylglutamate synthase | Acetyl-CoA + L-glutamate → N-acetyl-L-glutamate(2-) + CoA + H+ | cytosol | 2.3.1.1 | g.210315.CDS.970 | -
Acetylornithine deacetylase, reversible | N(2)-acetyl-L-ornithine + H2O ⇌ Acetate + Ornithine | cytosol | 3.5.1.14, 3.5.1.16 | g.210315.CDS.539 | -
ornithine carbamoyltransferase | Carbamoyl phosphate + Ornithine ⇌ L-citrulline + H+ + phosphate | cytosol | 2.1.3.3 | g.210315.CDS.412 or g.210315.CDS.300 | -
Ornithine Decarboxylase | H+ + Ornithine → CO2 + Putrescine | cytosol | 4.1.1.17 | ((g.210315.CDS.3063)) or ((g.210315.CDS.3135)) | -
N-acetyl-g-glutamyl-phosphate reductase | 2-acetamido-5-oxopentanoate + NADP+ + phosphate ⇌ N-acetyl-L-gamma-glutamyl phosphate(3-) + H+ + NADPH | cytosol | 1.2.1.38 | g.210315.CDS.628 | -
L-Glutamate 5-Semialdehyde Dehydratase (Spontaneous) | L-Glutamate 5-semialdehyde → 1-Pyrroline-5-carboxylate + H2O + H+ | cytosol | - | - | -